Pyruvate metabolism in Burkholderiales bacterium
Subsystem of Burkholderiales bacterium 1_1_47 (cgj-tang/MAMBO_MCMC_run), a genome-scale metabolic model of Burkholderiales bacterium. It holds 5 reactions and 10 genes.
The model file names no subsystems; reactions are grouped by the subsystem or pathway that their identifiers have in BiGG, VMH, KEGG or MetaCyc, so a group may be only a fragment of its pathway.

- Acetyl-CoA + Carboxybiotin-carboxyl-carrier protein => Holocarboxylase (biotin covalent bound to Lys residue of apoC) + Malonyl-CoA in the cytosol. Acetyl-CoA:carbon-dioxide ligase (ADP-forming) (EC 6.4.1.2), encoded by 0000000.0.peg.442 and 0000000.0.peg.627.
- carbon dioxide + Nicotinamide adenine dinucleotide - reduced + Succinyl-CoA => 2-Oxoglutarate + Coenzyme A + Nicotinamide adenine dinucleotide in the cytosol. 2-Oxogluterate synthase (EC 1.2.4.2, 1.8.1.4, 2.3.1.61), encoded by 469610.4.peg.556 and 469610.4.peg.557 and 469610.4.peg.558.
- ethanol + Nicotinamide adenine dinucleotide <=> acetaldehyde + proton + Nicotinamide adenine dinucleotide - reduced in the cytosol. alcohol dehydrogenase (ethanol) (EC 1.1.1.1), encoded by 0000000.0.peg.943.
- 2 Ferricytochrome c + (S)-lactate <=> 2 Ferrocytochrome C + 2 proton + pyruvate in the cytosol. L-Lactate dehydrogenase, reversible (EC 1.1.2.3), encoded by 0000000.0.peg.1322.
- Acetyl-CoA + carbon dioxide + Reduced ferredoxin <=> Coenzyme A + Oxidized ferredoxin + proton + pyruvate in the cytosol. Pyruvate-flavodoxin oxidoreductase (EC 1.2.7.-) (EC 1.2.7.1), encoded by 0000000.0.peg.1698 and 0000000.0.peg.1699 and 0000000.0.peg.1700.

Genes: 0000000.0.peg.442, 0000000.0.peg.627, 469610.4.peg.556, 469610.4.peg.557, 469610.4.peg.558, 0000000.0.peg.943, 0000000.0.peg.1322, 0000000.0.peg.1698, 0000000.0.peg.1699, 0000000.0.peg.1700